Nicotinate and nicotinamide metabolism in Methanococcus maripaludis (strain C7 / ATCC BAA-1331)
Subsystem of Path2Models BMID000000141190, a genome-scale metabolic model of Methanococcus maripaludis (strain C7 / ATCC BAA-1331). It holds 13 reactions and 12 genes.
The model assigns no subsystems; reactions are grouped by the KEGG pathway of their KEGG reaction, so a group may be only a fragment of its pathway. Arrows are two-way because the pipeline did not curate directions.

- H(+) + H(+) + Iminoaspartate + NADPH ⇌ L-aspartate(1-) + NADP(+) in the intracellular. L-aspartate:NADP+ oxidoreductase (deaminating) (EC 1.4.1.21), encoded by MmarC7_1758.
- H(+) + H(+) + NADH(2-) + Iminoaspartate ⇌ L-aspartate(1-) + NAD(+) in the intracellular. L-aspartate:NAD+ oxidoreductase (deaminating) (EC 1.4.1.21), encoded by MmarC7_1758.
- H(+) + hydrogen peroxide + Iminoaspartate ⇌ dioxygen + L-aspartate(1-) in the intracellular. L-aspartate:oxygen oxidoreductase (EC 1.4.3.16), encoded by MmarC7_1758.
- H(+) + diphosphate(3-) + AMP + NAD(+) ⇌ NH4(+) + ATP + deamido-NAD(2-) in the intracellular. deamido-NAD+:ammonia ligase (AMP-forming) (EC 6.3.1.5, 6.3.5.1), encoded by MmarC7_0594 or MetaCyc_GHHL_602_MONOMER.
- H(+) + nicotinate beta-D-ribonucleotide + ATP ⇌ diphosphate(3-) + deamido-NAD(2-) in the intracellular. ATP:nicotinamide-nucleotide adenylyltransferase (EC 2.7.7.1, 2.7.7.18), encoded by MmarC7_0825.
- H2O + ATP + deamido-NAD(2-) + L-glutamine zwitterion ⇌ H(+) + diphosphate(3-) + AMP + NAD(+) + L-glutamate in the intracellular. Deamido-NAD+:L-glutamine amido-ligase (AMP-forming) (EC 6.3.1.5, 6.3.5.1), encoded by MmarC7_0594.
- H(+) + ATP + beta-nicotinamide D-ribonucleotide ⇌ diphosphate(3-) + NAD(+) in the intracellular. ATP:nicotinamide-nucleotide adenylyltransferase (EC 2.7.7.1, 2.7.7.18), encoded by MmarC7_0825 or MetaCyc_GHHL_838_MONOMER.
- H(+) + NADP(+) + ADP ⇌ ATP + NAD(+) in the intracellular. ATP:NAD+ 2'-phosphotransferase (EC 2.7.1.23), encoded by MmarC7_0733 or MetaCyc_GHHL_742_MONOMER.
- NADPH + NAD(+) ⇌ NADH(2-) + NADP(+) in the intracellular. NADPH:NAD+ oxidoreductase (EC 1.6.1.1, 1.6.1.2), encoded by MmarC7_0733.
- 2 H(+) + 5-phosphoribosyl diphosphate + quinolinate(2-) ⇌ diphosphate(3-) + CO(2) + nicotinate beta-D-ribonucleotide in the intracellular. Nicotinate-nucleotide:pyrophosphate phosphoribosyltransferase (carboxylating) (EC 2.4.2.19), encoded by MmarC7_0125 or MetaCyc_GHHL_126_MONOMER.
- nicotinate beta-D-ribonucleotide + H2O ⇌ beta-D-ribosylnicotinate + phosphate in the intracellular. Nicotinate D-ribonucleotide phosphohydrolase (EC 3.1.3.5), encoded by MmarC7_0305.
- Iminoaspartate + glycerone phosphate ⇌ 2 H2O + quinolinate(2-) + phosphate in the intracellular. glycerone phosphate:iminosuccinate alkyltransferase (cyclizing) (EC 2.5.1.72), encoded by MmarC7_0488.
- H2O + beta-nicotinamide D-ribonucleotide ⇌ beta-nicotinamide D-riboside + phosphate in the intracellular. Nicotinamide ribonucleotide phosphohydrolase (EC 3.1.3.5), encoded by MmarC7_0305 or MetaCyc_GHHL_306_MONOMER.